One subsystem of AGORA2 Actinomyces meyeri DSM 20733, a genome-scale metabolic model of Actinomyces meyeri DSM 20733, version 2.01: 8 reactions and 9 genes.

1. 3-deoxy-D-arabino-heptulosonate 7-phosphate synthetase, EC 4.1.2.15
   D-Erythrose 4-phosphate + H2O + Phosphoenolpyruvate -> 2-Dehydro-3-deoxy-D-arabino-heptonate 7-phosphate + phosphate  (cytosol)
   Genes: unknown gene and BLT68_RS02500 and unknown gene

2. 3-dehydroquinate synthase, EC 4.2.3.4
   2-Dehydro-3-deoxy-D-arabino-heptonate 7-phosphate -> 3-Dehydroquinate + phosphate  (cytosol)
   Genes: BLT68_RS01915

3. 3-dehydroquinate dehydratase, irreversible, EC 4.2.1.10
   3-Dehydroquinate -> 3-Dehydroshikimate + H2O  (cytosol)
   Genes: BLT68_RS03580

4. shikimate dehydrogenase, EC 1.1.1.25
   3-Dehydroshikimate + H+ + NADPH <-> NADP+ + Shikimate  (cytosol)
   Genes: BLT68_RS01505

5. shikimate kinase, EC 2.7.1.71
   ATP + Shikimate -> ADP + H+ + Shikimate 5-phosphate  (cytosol)
   Genes: BLT68_RS01920 or BLT68_RS01910

6. 3-phosphoshikimate 1-carboxyvinyltransferase, EC 2.5.1.19
   Phosphoenolpyruvate + Shikimate 5-phosphate <-> 5-O-(1-Carboxyvinyl)-3-phosphoshikimate + phosphate  (cytosol)
   Genes: BLT68_RS03920

7. chorismate synthase, EC 4.2.3.5
   5-O-(1-Carboxyvinyl)-3-phosphoshikimate -> chorismate + phosphate  (cytosol)
   Genes: BLT68_RS01925

8. prephenate dehydratase, EC 4.2.1.51
   H+ + Prephenate -> CO2 + H2O + keto-phenylpyruvate  (cytosol)
   Genes: BLT68_RS07145

Genes: BLT68_RS01925, BLT68_RS02500, BLT68_RS01915, BLT68_RS03580, BLT68_RS07145, BLT68_RS03920, BLT68_RS01505, BLT68_RS01920, BLT68_RS01910

Subsystem: Phenylalanine metabolism